Quinone Biosynthesis in Saccharomyces cerevisiae S288C
Subsystem of Sc_iND750 (matthiaskoenig/cyfluxviz-toolbox), a genome-scale metabolic model of Saccharomyces cerevisiae S288C. It holds 10 reactions and 17 genes.

1. Chorismate pyruvate lyase, EC 4.1.3.40
   chorismate -> 4 Hydroxybenzoate + Pyruvate  (cytosol)
   Genes: TRP3 or TRP2

2. Hydroxybenzoate octaprenyltransferase
   4 Hydroxybenzoate + all trans Octaprenyl diphosphate 5 repeating units -> 3 Hexaprenyl 4 hydroxybenzoate + Diphosphate  (cytosol)
   Genes: (CDC43 and RAM2) or (BET4 and BET2) or SRT1 or (RAM1 and RAM2) or RER2

3. Octaprenyl hydroxybenzoate decarboxylase
   3 Hexaprenyl 4 hydroxybenzoate + H -> 2 Octaprenylphenol 5 repeating units + CO2  (cytosol)
   Genes: PAD1

4. 2 Octaprenylphenol hydroxylase
   2 Octaprenylphenol 5 repeating units + 0.5 O2 -> 2 Octaprenyl 6 hydroxyphenol 5 repeating units  (cytosol)

5. Hydroxybenzoate octaprenyltransferase mitochondrial, EC 2.5.1.39
   4 Hydroxybenzoate + all trans Octaprenyl diphosphate 5 repeating units -> 3 Hexaprenyl 4 hydroxybenzoate + Diphosphate  (mitochondria)
   Genes: COX10 or COQ2 or COQ1

6. 2 octaprenyl 6 hydroxyphenol methylase nuclear
   2 Octaprenyl 6 hydroxyphenol 5 repeating units + S Adenosyl L methionine -> 2 Octaprenyl 6 methoxyphenol 5 repeating units + S Adenosyl L homocysteine + H  (nucleus)
   Genes: DIM1

7. 2 octaprenyl 6 methoxyphenol hydroxylase mitochondrial
   2 Octaprenyl 6 methoxyphenol 5 repeating units + 0.5 O2 -> 2 Octaprenyl 6 methoxy 1 4 benzoquinol 5 repeating units  (mitochondria)

8. 2 Octaprenyl 6 methoxy benzoquinol methylase mitochodnrial
   2 Octaprenyl 6 methoxy 1 4 benzoquinol 5 repeating units + S Adenosyl L methionine -> 2 Octaprenyl3 methyl 6 methoxy 1 4 benzoquinol 5 repeating units + S Adenosyl L homocysteine + H  (mitochondria)
   Genes: COQ5

9. 2 Octaprenyl 3 methyl 6 methoxy 1 4 benzoquinol hydroxylase mitochodnrial
   2 Octaprenyl3 methyl 6 methoxy 1 4 benzoquinol 5 repeating units + 0.5 O2 -> 2 Octaprenyl 3 methyl 5 hydroxy 6 methoxy 1 4 benzoquinol 5 repeating units  (mitochondria)
   Genes: COQ6

10. 3 Dimethylubiquinonol 3 methyltransferase mitochondrial
   2 Octaprenyl 3 methyl 5 hydroxy 6 methoxy 1 4 benzoquinol 5 repeating units + S Adenosyl L methionine -> S Adenosyl L homocysteine + H + Ubiquinol 6  (mitochondria)
   Genes: COQ3